output_orthofinder_from_sf301 (PaulineGHG/aucomana): methylaspartate cycle
Organism: an organism or community that the file does not name
8 reactions and 13 genes.

1. fumarase B, fumarate hydratase Class I
   (S)-malate ⇌ H2O + fumarate  (cytosol)
   Genes: (c2004) or (c2003) or (c5127)

2. malate dehydrogenase
   (S)-malate + NAD+ ⇌ oxaloacetate + NADH + H+  (cytosol)
   Genes: (c3991) or (c1912)

3. citrate synthase
   acetyl-CoA + H2O + oxaloacetate → citrate + CoA + H+  (cytosol)
   Genes: c0796

4. aconitate hydrase B
   citrate ⇌ cis-aconitate + H2O  (cytosol)
   Genes: (c0147) or (c1745)

5. cis-aconitate hydratase
   cis-aconitate + H2O ⇌ D-threo-isocitrate  (cytosol)
   Genes: (c0147) or (c1745)

6. isocitrate dehydrogenase
   D-threo-isocitrate + NADP+ ⇌ 2-oxoglutarate + CO2 + NADPH  (cytosol)
   Genes: c1517

7. methylmalonyl-CoA mutase (MCM)
   (R)-methylmalonyl-CoA ⇌ succinyl-CoA  (cytosol)
   Genes: c3498

8. succinyl-CoA synthetase
   succinate + CoA + ATP ⇌ succinyl-CoA + ADP + phosphate  (cytosol)
   Genes: (c0806 and c5037) or (c0805)

Genes: c0147, c1745, c0796, c2004, c2003, c5127, c1517, c3991, c1912, c3498, c0806, c5037, c0805